SRR9222218.asm1 (Gibbons-Lab/2021_microbiome_course_data): Transport, extracellular
Organism: an organism or community that the file does not name
38 reactions and 30 genes.
The model file names no subsystems; reactions are grouped by the subsystem or pathway that their identifiers have in BiGG, VMH, KEGG or MetaCyc, so a group may be only a fragment of its pathway.

reaction | equation | compartment | EC | gene rule | PMID
L arabinitol transport via passive diffusion | L Arabinitol [extracellular space] <-> L Arabinitol [cytosol] | several | - | - | -
Acetaldehyde reversible transport | Acetaldehyde [extracellular space] <-> Acetaldehyde [cytosol] | several | - | none (spontaneous) | -
Transport of N-Acetyl-L-Glutamate, Diffusion | N-Acetyl-L-glutamate [cytosol] <-> N-Acetyl-L-glutamate [extracellular space] | several | - | - | -
N-acetyl-D-mannosamine transport via PTS | N-Acetyl-D-mannosamine [extracellular space] + Phosphoenolpyruvate [cytosol] -> N-Acetyl-D-mannosamine 6-phosphate [cytosol] + Pyruvate [cytosol] | several | - | k141_114_55 and k141_180_8 | -
N-acetylneuraminate proton symport | N-Acetylneuraminate [extracellular space] + H+ [extracellular space] -> N-Acetylneuraminate [cytosol] + H+ [cytosol] | several | - | k141_117_3 | -
Alanine-Sodium symporter | L-Alanine [extracellular space] + Sodium [extracellular space] -> L-Alanine [cytosol] + Sodium [cytosol] | several | - | k141_203_59 | -
L-asparagine transport in via sodium symport | L-Asparagine [extracellular space] + Sodium [extracellular space] -> L-Asparagine [cytosol] + Sodium [cytosol] | several | - | k141_203_59 | -
Biotin uptake | Biotin [extracellular space] + H+ [extracellular space] -> Biotin [cytosol] + H+ [cytosol] | several | - | k141_130_1 | -
Benzoate transport (diffusion) | Benzoate [extracellular space] <-> Benzoate [cytosol] | several | - | none (spontaneous) | -
CAATPS | ATP [cytosol] + 2 Calcium [cytosol] + H2O [cytosol] -> ADP [cytosol] + 2 Calcium [extracellular space] + H+ [extracellular space] + Phosphate [cytosol] | several | - | k141_114_4 | -
CO2 transporter via diffusion | CO2 [extracellular space] <-> CO2 [cytosol] | several | - | none (spontaneous) | -
Deoxyribose transport via ABC system | ATP [cytosol] + Deoxyribose [extracellular space] + H2O [cytosol] -> ADP [cytosol] + Deoxyribose [cytosol] + H+ [cytosol] + Phosphate [cytosol] | several | - | k141_58_8 and k141_58_9 | -
Ethanolamine transport via diffusion  extracellular | Ethanolamine [extracellular space] <-> Ethanolamine [cytosol] | several | - | - | -
Iron  II  transport | Fe2+ [extracellular space] -> Fe2+ [cytosol] | several | - | k141_130_5 or k141_213_152 or k141_213_61 or k141_213_62 or k141_213_63 or k141_5_24 or k141_5_25 or k141_5_26 or k141_75_15 | -
Glycolate transport via diffusion | Glycolate [extracellular space] <-> Glycolate [cytosol] | several | - | - | -
Glycine transport via sodium symport | Glycine [extracellular space] + Sodium [extracellular space] -> Glycine [cytosol] + Sodium [cytosol] | several | - | k141_203_59 | -
Guanine transport | Guanine [extracellular space] <-> Guanine [cytosol] | several | - | k141_67_1 | -
Guanine reversible transport via proton symport | Guanine [extracellular space] + H+ [extracellular space] -> Guanine [cytosol] + H+ [cytosol] | several | - | k141_237_63 | -
H2O transport via diffusion | H2O [extracellular space] <-> H2O [cytosol] | several | - | none (spontaneous) | -
Hypoxanthine reversible transport via proton symport | H+ [extracellular space] + Hypoxanthine [extracellular space] -> H+ [cytosol] + Hypoxanthine [cytosol] | several | - | k141_237_63 | -
Potassium reversible transport  via proton symport | H+ [extracellular space] + Potassium [extracellular space] -> H+ [cytosol] + Potassium [cytosol] | several | - | k141_104_47 or k141_67_42 | -
Maltotetraose transport via ABC system | ATP [cytosol] + H2O [cytosol] + Maltotetraose [extracellular space] -> ADP [cytosol] + H+ [cytosol] + Maltotetraose [cytosol] + Phosphate [cytosol] | several | 3.6.3 | k141_130_10 and k141_17_55 and k141_224_37 | -
Maltose transport in via proton symport | H+ [extracellular space] + Maltose [extracellular space] -> H+ [cytosol] + Maltose [cytosol] | several | - | k141_117_3 | -
D mannose transport in via proton symport | H+ [extracellular space] + D-Mannose [extracellular space] -> H+ [cytosol] + D-Mannose [cytosol] | several | - | k141_117_3 | -
Sodium proton antiporter  HNA is 11 | H+ [extracellular space] + Sodium [cytosol] -> H+ [cytosol] + Sodium [extracellular space] | several | - | k141_118_10 or k141_53_23 | -
Ammonia reversible transport | Ammonium [extracellular space] <-> Ammonium [cytosol] | several | - | k141_232_36 | -
NMN permease | NMN [extracellular space] -> NMN [cytosol] | several | - | - | -
NO transport (diffusion) | Nitric oxide [extracellular space] <-> Nitric oxide [cytosol] | several | - | - | -
Octadecenoate  n C181  transport in via uniport | Octadecenoate (n-C18:1) [extracellular space] <-> Octadecenoate (n-C18:1) [cytosol] | several | - | - | -
Phenylacetaldehyde transport  extracellular | Phenylacetaldehyde [cytosol] <-> Phenylacetaldehyde [extracellular space] | several | - | - | -
Heme transport | Protoheme [extracellular space] <-> Protoheme [cytosol] | several | - | - | -
Phosphate reversible transport via symport | H+ [extracellular space] + Phosphate [extracellular space] -> H+ [cytosol] + Phosphate [cytosol] | several | - | k141_123_36 | -
Pyridoxine transport via diffusion | Pyridoxine [extracellular space] <-> Pyridoxine [cytosol] | several | - | - | -
Spermidine transport in via proton antiport | H+ [extracellular space] + Spermidine [cytosol] -> H+ [cytosol] + Spermidine [extracellular space] | several | - | - | -
Sucrose transport in via proton symport | H+ [extracellular space] + Sucrose [extracellular space] -> H+ [cytosol] + Sucrose [cytosol] | several | - | k141_117_3 | -
Thymine reversible transport via facilated diffusion | Thymine [extracellular space] <-> Thymine [cytosol] | several | - | k141_67_1 | -
Uracil transport via facilated diffusion | Uracil [extracellular space] <-> Uracil [cytosol] | several | - | k141_209_12 or k141_67_1 | -
D xylose reversible transport | D-Xylose [extracellular space] <-> D-Xylose [cytosol] | several | - | k141_170_2 | -

Genes: k141_114_55, k141_180_8, k141_117_3, k141_203_59, k141_130_1, k141_114_4, k141_58_8, k141_58_9, k141_130_5, k141_213_152, k141_213_61, k141_213_62, k141_213_63, k141_5_24, k141_5_25, k141_5_26, k141_75_15, k141_67_1, k141_237_63, k141_104_47, k141_67_42, k141_130_10, k141_17_55, k141_224_37, k141_118_10, k141_53_23, k141_232_36, k141_123_36, k141_209_12, k141_170_2